Lactobacillus salivarius strain KLW006 (Tjmoutinho/Lactobacillus): Tryptophan metabolism
Organism: Ligilactobacillus salivarius
3 reactions and 2 genes.
The model file names no subsystems; reactions are grouped by the subsystem or pathway that their identifiers have in BiGG, VMH, KEGG or MetaCyc, so a group may be only a fragment of its pathway.

reaction | equation | compartment | EC | gene rule | PMID
rxn03366_c: rxn03366 | H2O + NADP + 5-(2'-Formylethyl)-4,6-dihydroxypicolinate ⇌ NADPH + 2 H+ + 5-(2'-Carboxyethyl)-4,6-dihydroxypicolinate | cytosol | 1.2.1.- | 1624__SBML_DOT`SBML_DOT__peg_._120 | -
rxn03365_c: rxn03365 | H2O + NAD + 5-(2'-Formylethyl)-4,6-dihydroxypicolinate ⇌ NADH + 2 H+ + 5-(2'-Carboxyethyl)-4,6-dihydroxypicolinate | cytosol | 1.2.1.- | 1624__SBML_DOT`SBML_DOT__peg_._120 | -
rxn02222_c: Indole-3-acetamide amidohydrolase | H2O + Indole-3-acetamide → NH3 + Indoleacetate | cytosol | 3.5.1.4 | 1624__SBML_DOT`SBML_DOT__peg_._76 | -